A KEGG organism pathway
Organism: Xanthomonas campestris pv. raphani (Prokaryotes > Bacteria > other Gammaproteobacteria > Xanthomonas)
Projected from a reference pathway through KEGG orthologs, so not all of it need apply to this organism.

Interactions and regulation (reference wiring, genes placed by orthology)
Key: -> activation, -| inhibition, => induced expression, =| repressed expression, --- binding, -+- dissociation, ..> indirect effect, -/- lost interaction, ... state change.
Sulfate/Thiosulfate is linked to the complex of XCR_1137 [cysA] + cysW + cysT (relation type not given)
Orthophosphate is linked to the complex of pstB + pstA + pstC + pstS (relation type not given)
Lipopolysaccharide is linked to the complex of XCR_0754 [wzt] + XCR_0753 [wzm] (relation type not given)
Alkanesulfonate is linked to the complex of XCR_0953 [ssuB] + XCR_0952 [ssuC] + XCR_0954 [ssuA] (relation type not given)
Sodium cation is linked to the complex of XCR_0302 [natA] + XCR_0303 [natB] (relation type not given)
Fe3+ is linked to XCR_3686 [afuA] (relation type not given)
Molybdate is linked to the complex of XCR_3542 [modC] + modB + modA (relation type not given)
Lipoprotein is linked to the complex of lolD + XCR_2392 [lolC_E_F] (relation type not given)
Putrescine is linked to the complex of putrescine transport protein + XCR_2615 [potG] + periplasmic putrescine-binding protein + XCR_2614 [potH] (relation type not given)
Lipopolysaccharide is linked to the complex of XCR_3172 [lptB] + XCR_0803 [lptG] + XCR_0802 [lptF] (relation type not given)
Heme is linked to the complex of ccmA + ccmB + XCR_2490 [ccmC]/XCR_1898 [ccmC] (relation type not given)
Maltose/Maltodextrin is linked to XCR_2401 [msmX] (relation type not given)
Betaine/Choline/L-Proline is linked to the complex of XCR_4369 [opuA] + XCR_4368 [opuC] (relation type not given)
Galactose oligosaccharide/Cyclomaltodextrin/Maltodextrin is linked to XCR_2401 [msmX] (relation type not given)
Melibiose/Raffinose/Isomaltotriose is linked to XCR_2401 [msmX] (relation type not given)
Mannitol/D-Sorbitol is linked to XCR_2401 [msmX] (relation type not given)
D-Methionine is linked to the complex of XCR_0685 [metN] + XCR_0686 [metI] + XCR_0687 [metQ] (relation type not given)
Sucrose/Maltose/alpha,alpha-Trehalose is linked to XCR_2401 [msmX] (relation type not given)
Cellobiose is linked to XCR_2401 [msmX] (relation type not given)
alpha-1,5-L-Arabinobiose/alpha-1,5-L-Arabinotriose/alpha-1,5-L-Arabinotetraose is linked to XCR_2401 [msmX] (relation type not given)
Chitobiose is linked to XCR_2401 [msmX] (relation type not given)
Phospholipid is linked to the complex of XCR_0783 [mlaF]/XCR_4551 [mlaF] + XCR_0784 [mlaE]/XCR_4552 [mlaE] + ttg2D + XCR_0782 [mlaD]/XCR_4553 [mlaD] + XCR_4555 [mlaB] (relation type not given)
D-Glucose/D-Mannose is linked to XCR_2401 [msmX] (relation type not given)

Genes
XCR_1134: ABC transporter sulfate binding protein [K23163]
cysT (XCR_1135): sulfate ABC transporter, permease protein CysT [K02046]
cysW (XCR_1136): sulfate ABC transporter, permease protein CysW [K02047]
XCR_1137: sulfate-thiosulfate import ATP-binding protein CysA [K02045; EC 7.3.2.3]
XCR_0954: ABC transporter substrate binding protein [K15553]
XCR_0952: permease [K15554]
XCR_0953: ABC transporter ATP-binding component [K15555; EC 7.6.2.14]
modA (XCR_3540): molybdate ABC transporter, periplasmic molybdate-binding protein [K02020]
modB (XCR_3541): molybdate ABC transporter, permease protein [K02018]
XCR_3542: molybdenum import ATP-binding protein ModC [K02017; EC 7.3.2.5]
XCR_3686: periplasmic iron-binding protein [K02012]
periplasmic putrescine-binding protein (XCR_2620): permease protein [K11073]
putrescine transport protein (XCR_2613): permease [K11074]
XCR_2614: polyamine transport protein [K11075]
XCR_2615: ATP-binding component of putrescine transport system [K11076; EC 7.6.2.16]
XCR_4368: ABC transporter amino acid permease [K05845, K05846]
XCR_4369: ABC transporter ATP-binding protein [K05847; EC 7.6.2.9]
XCR_2401: sugar ABC transporter ATP-binding protein [K10112; EC 7.5.2.-]
ttg2D (XCR_4554): toluene tolerance protein Ttg2D [K07323]
XCR_0782: ABC transporter substrate-binding protein [K02067]
XCR_4553: toluene tolerance protein [K02067]
XCR_0784: ABC transporter permease [K02066]
XCR_4552: toluene tolerance protein [K02066]
XCR_4555: stas domain, putative [K07122]
XCR_0783: ABC transporter ATP-binding protein [K02065]
XCR_4551: toluene tolerance protein [K02065]
pstS (XCR_1800): phosphate ABC transporter, phosphate-binding protein PstS [K02040]
pstS (XCR_1801): phosphate ABC transporter, phosphate-binding protein PstS [K02040]
pstC (XCR_1799): phosphate ABC transporter, permease protein PstC [K02037]
pstA (XCR_1798): phosphate ABC transporter, permease protein PstA [K02038]
pstB (XCR_1797): phosphate ABC transporter, ATP-binding protein [K02036; EC 7.3.2.1]
XCR_0687: outer membrane protein [K02073]
XCR_0686: ABC transporter permease [K02072]
XCR_0685: ABC transporter ATP-binding protein [K02071]
XCR_0753: ABC transporter [K09690]
XCR_0754: ABC transporter [K09691; EC 7.5.2.14]
XCR_0303: ABC transporter sodium permease [K09696]
XCR_0302: sodium ABC transporter ATP-binding protein [K09697; EC 7.2.2.4]
XCR_2392: lipoprotein releasing system transmembrane protein [K09808]
lolD (XCR_2391): lipoprotein releasing system, ATP-binding protein [K09810; EC 7.6.2.-]
XCR_1897: conserved domain protein [K02196]
XCR_2491: conserved domain protein [K02196]
XCR_2490: ABC transporter heme permease [K02195]
XCR_1898: heme exporter protein C-cytochrome C-type biogenesis protein [K02195]
ccmB (XCR_2489): heme exporter protein CcmB [K02194]
ccmA (XCR_2488): heme ABC exporter, ATP-binding protein CcmA [K02193; EC 7.6.2.5]
XCR_0802: putative permease, YjgP-YjgQ family [K07091]
XCR_0803: putative permease, YjgP-YjgQ family [K11720]
XCR_3172: ABC transporter ATP-binding protein [K06861; EC 7.5.2.5]
XCR_0527: cell division protein [K09811]
ftsE (XCR_0526): cell division ATP-binding protein FtsE [K09812]
msbA (XCR_2384): lipid A export permease-ATP-binding protein MsbA [K11085; EC 7.5.2.6]
XCR_2983: ABC transporter ATP-binding protein [K18893]
XCR_2499: ABC transporter, CydDC cysteine exporter (CydDC-E) family, permease-ATP-binding protein CydC [K16012]
cydD (XCR_2500): ABC transporter, CydDC cysteine exporter (CydDC-E) family, permease-ATP-binding protein CydD [K16013]

Name of this pathway: ABC transporters - Xanthomonas campestris pv. raphani
KEGG pathway xcp02010
Class: Environmental Information Processing > Membrane transport
